A KEGG organism pathway
Organism: Lactobacillus amylovorus GRL 1112 (Prokaryotes > Bacteria > Bacilli > Lactobacillus)
Genes are placed on KEGG's reference pathway by orthology. The organism may not use every step.

## Reactions
D-Glucose 1-phosphate => dTDP-glucose. dTTP + D-Glucose 1-phosphate <=> Diphosphate + dTDP-glucose (R02328, EC 2.7.7.24). Catalysed by glucose-1-phosphate thymidylyltransferase: LA2_09610.
dTDP-glucose => dTDP-4-oxo-6-deoxy-D-glucose. dTDP-glucose <=> dTDP-4-oxo-6-deoxy-D-glucose + H2O (R06513, EC 4.2.1.46). Catalysed by dTDP-glucose 4,6-dehydratase: LA2_09615.

The pathway described above: Acarbose and validamycin biosynthesis - Lactobacillus amylovorus GRL 1112
KEGG pathway lam00525
Class: Metabolism > Biosynthesis of other secondary metabolites
